mbry_add_from_modelseed_4.xml_model (xinlia/BuildGEM): Biotin metabolism
Organism: Methylocystis bryophila
15 reactions.
The model file names no subsystems; reactions are grouped by the subsystem or pathway that their identifiers have in BiGG, VMH, KEGG or MetaCyc, so a group may be only a fragment of its pathway.

- 7-Hydroxy-7-oxoheptanoyl-[acyl-carrier protein] + L-Alanine + H+ => CO2 + 8-Amino-7-oxononanoate + ACP in the cytosol. RXN-11484 (EC 2.3.1.47), no gene assigned. Rhea 42289; KEGG R10124; MetaNetX MNXR95855.
- 8-Amino-7-oxononanoate + S-Adenosyl-L-methionine => S-Adenosyl-4-methylthio-2-oxobutanoate + 7-8-Diaminononanoate in the cytosol. S-Adenosyl-L-methionine:8-amino-7-oxononanoate aminotransferase (EC 2.6.1.62), no gene assigned. Rhea 16864; KEGG R03231; MetaNetX MNXR95806.
- 7-8-Diaminononanoate + ATP + CO2 => ADP + Phosphate + 3 H+ + Dethiobiotin in the cytosol. 7,8-Diaminononanoate:carbon-dioxide cyclo-ligase (EC 6.3.3.3), no gene assigned. Rhea 15806, 15808; KEGG R03182; MetaNetX MNXR97180.
- S + Dethiobiotin + 2 e- + 2 S-Adenosyl-L-methionine => 2 5'-Deoxyadenosine + 2 L-Methionine + BIOT in the cytosol. dethiobiotin:sulfur sulfurtransferase (EC 2.8.1.6), no gene assigned. Rhea 22063; KEGG R01078; MetaNetX MNXR106816, MNXR142579.
- BIOT + ATP => PPi + Biotinyl-5-AMP in the cytosol. Biotin:CoA ligase (AMP-forming) (EC 6.3.4.9, 6.3.4.15, 6.3.4.10, 6.2.1.11, 6.3.4.11), no gene assigned. Rhea 31118; KEGG R01074; MetaNetX MNXR96208, MNXR138107.
- Biotinyl-5-AMP + Apo-[carboxylase] => Holo-[carboxylase] + AMP + 2 H+ in the cytosol. Biotinyl-5'-AMP:apo-[carboxylase] ligase (AMP-forming) (EC 6.3.4.15, 6.3.4.10, 6.3.4.9, 6.3.4.11), no gene assigned. KEGG R05145; MetaNetX MNXR142232, MNXR109352.
- Malonyl-CoA methyl ester + Malonyl-acyl-carrierprotein- => CO2 + ACP + 3-Ketoglutaryl-[acp] methyl ester in the cytosol. malonyl-[acyl-carrier protein]-methyl-ester:malonyl-[acyl-carrier protein] C-acyltransferase, no gene assigned. KEGG R10115; MetaNetX MNXR113490.
- 3-Ketoglutaryl-[acp] methyl ester + NADPH + H+ => 3-Hydroxyglutaryl-[acp] methyl ester + NADP in the cytosol. 3-hydroxyglutaryl-[acp]-methyl-ester:NADP+ oxidoreductase, no gene assigned. KEGG R10116.
- 3-Hydroxyglutaryl-[acp] methyl ester => Enoylglutaryl-[acp] methyl ester + H2O in the cytosol. 3-hydroxyglutaryl-[acp]-methyl-ester hydro-lyase, no gene assigned. KEGG R10117.
- NADPH + H+ + Enoylglutaryl-[acp] methyl ester => Glutaryl-[acp] methyl ester + NADP in the cytosol. glutaryl-[acp]-methyl-ester:NADP+ oxidoreductase, no gene assigned. KEGG R10118; MetaNetX MNXR97906.
- Malonyl-acyl-carrierprotein- + Glutaryl-[acp] methyl ester => 3-Ketopimeloyl-[acp] methyl ester + CO2 + ACP in the cytosol. glutaryl-[acp]-methyl-ester:malonyl-[acyl-carrier protein] C-acyltransferase (decarboxylating), no gene assigned. KEGG R10119.
- NADPH + H+ + 3-Ketopimeloyl-[acp] methyl ester => 3-Hydroxypimeloyl-[acp] methyl ester + NADP in the cytosol. 3-hydroxypimeloyl-[acp]-methyl-ester:NADP+ oxidoreductase, no gene assigned. KEGG R10120.
- 3-Hydroxypimeloyl-[acp] methyl ester => Enoylpimeloyl-[acp] methyl ester + H2O in the cytosol. 3-hydroxypimeloyl-[acp]-methyl-ester hydro-lyase, no gene assigned. KEGG R10121.
- NADPH + H+ + Enoylpimeloyl-[acp] methyl ester => O-[S-(6-methoxycarbonylhexanoyl)pantetheine-4'-phosphoryl]-L-serine(1-) residue + NADP in the cytosol. pimelyl-[acyl-carrier protein]-methyl-ester:NADP+ oxidoreductase, no gene assigned. KEGG R10122; MetaNetX MNXR97945.
- Pimeloyl-CoA + L-Alanine + H+ => CoA + CO2 + 8-Amino-7-oxononanoate in the cytosol. 6-Carboxyhexanoyl-CoA:L-alanine C-carboxyhexanoyltransferase (decarboxylating) (EC 2.3.1.47), no gene assigned. Rhea 42291, 20715; KEGG R03210; MetaNetX MNXR95854.